Aminoacyl-tRNA biosynthesis in Mediterranea massiliensis (metagenomic species pangenome msp_0211)
Subsystem of Gut microbiome atlas model msp_0211, a genome-scale metabolic model of Mediterranea massiliensis (metagenomic species pangenome msp_0211). It holds 18 reactions.
The model file names no subsystems; reactions are grouped by the subsystem or pathway that their identifiers have in BiGG, VMH, KEGG or MetaCyc, so a group may be only a fragment of its pathway.

1. L-Tyrosine:tRNA(Tyr) ligase (AMP-forming), EC 6.1.1.1
   ATP + H+ + L-Tyrosine + tRNA(Tyr) → PPi + AMP + L-Tyrosyl-tRNA(Tyr)  (cytosol)

2. L-Alanine:tRNA(Ala) ligase (AMP-forming), EC 6.1.1.7
   ATP + L-Alanine + H+ + tRNA(Ala) → PPi + AMP + L-Alanyl-tRNA  (cytosol)

3. L-Arginine:tRNA(Arg) ligase (AMP-forming), EC 6.1.1.19
   ATP + L-Arginine + H+ + tRNA(Arg) → PPi + AMP + L-Arginyl-tRNA  (cytosol)

4. L-Asparagine:tRNA(Asn) ligase (AMP-forming), EC 6.1.1.22
   ATP + H+ + L-Asparagine + tRNA(Asn) → PPi + AMP + Asn-tRNA(Asn)  (cytosol)

5. L-Cysteine:tRNA(Cys) ligase (AMP-forming), EC 6.1.1.16
   ATP + H+ + L-Cysteine + tRNA(Cys) → PPi + AMP + L-Cysteinyl-tRNA(Cys)  (cytosol)

6. L-Glutamine:tRNA(Gln) ligase (AMP-forming), EC 6.1.1.18
   ATP + L-Glutamine + H+ + tRNA(Gln) → PPi + AMP + Gln-tRNA(Gln)  (cytosol)

7. Glycine:tRNA(Gly) ligase (AMP-forming), EC 6.1.1.14
   ATP + Glycine + H+ + tRNA(Gly) → PPi + AMP + Glycyl-tRNA(Gly)  (cytosol)

8. L-Histidine:tRNA(His) ligase (AMP-forming), EC 6.1.1.21
   ATP + H+ + L-Histidine + tRNA(His) → PPi + AMP + L-Histidyl-tRNA(His)  (cytosol)

9. L-Isoleucine:tRNA(Ile) ligase (AMP-forming), EC 6.1.1.5
   ATP + H+ + L-Isoleucine + tRNA(Ile) → PPi + AMP + L-Isoleucyl-tRNA(Ile)  (cytosol)

10. L-Leucine:tRNA(Leu) ligase (AMP-forming), EC 6.1.1.4
   ATP + H+ + L-Leucine + tRNA(Leu) → PPi + AMP + L-Leucyl-tRNA  (cytosol)

11. L-Methionine:tRNAMet ligase (AMP-forming), EC 6.1.1.10
   ATP + L-Methionine + H+ + tRNA(Met) → PPi + AMP + L-Methionyl-tRNA  (cytosol)

12. L-Phenylalanine:tRNA(Ala) ligase (AMP-forming), EC 6.1.1.20
   ATP + L-Phenylalanine + H+ + tRNA(Phe) → PPi + AMP + L-Phenylalanyl-tRNA(Phe)  (cytosol)

13. L-Proline:tRNA(Pro) ligase (AMP-forming), EC 6.1.1.15
   ATP + H+ + L-Proline + tRNA(Pro) → PPi + AMP + L-Prolyl-tRNA(Pro)  (cytosol)

14. L-Serine:tRNA(Ser) ligase (AMP-forming), EC 6.1.1.11
   ATP + L-Serine + tRNA(Ser) → PPi + AMP + L-Seryl-tRNA(Ser)  (cytosol)

15. L-Threonine:tRNA(Thr) ligase (AMP-forming), EC 6.1.1.3
   ATP + L-Threonine + tRNA(Thr) → PPi + AMP + L-Threonyl-tRNA(Thr)  (cytosol)

16. L-Tryptophan -tRNA(Trp) ligase (AMP-forming), EC 6.1.1.2
   ATP + L-Tryptophan + H+ + tRNA(Trp) → PPi + AMP + L-Tryptophanyl-tRNA(Trp)  (cytosol)

17. L-Valine:tRNAVal ligase (AMP-forming), EC 6.1.1.9
   ATP + H+ + L-Valine + tRNA(Val) → PPi + AMP + L-Valyl-tRNA(Val)  (cytosol)

18. L-Aspartate:tRNA(Asp) ligase (AMP-forming), EC 6.1.1.12, 6.1.1.23
   ATP + L-Aspartate + H+ + tRNA(Asp) → PPi + AMP + L-Aspartyl-tRNA(Asp)  (cytosol)